eco_Lim_v1 (matthewmoore1/Limonene-Project): Glyoxylate Metabolism
Organism: Escherichia coli str. K-12 substr. MG1655
4 reactions and 4 genes.
The model file names no subsystems; reactions are grouped by the subsystem or pathway that their identifiers have in BiGG, VMH, KEGG or MetaCyc, so a group may be only a fragment of its pathway.

1. glyoxalate carboligase, EC 4.1.1.47
   2 Glyoxylate + H+ → 2-Hydroxy-3-oxopropanoate + CO2  (cytoplasm)
   Genes: gcl

2. glycerate kinase, EC 2.7.1.31
   ATP + (R)-Glycerate → 3-Phospho-D-glycerate + ADP + H+  (cytoplasm)
   Genes: glxK

3. Glycolate dehydrogenase (NAD), EC 1.1.1.26, 1.1.1.29, 1.1.1.79
   Glyoxylate + H+ + NADH → Glycolate + NAD+  (cytoplasm)
   Genes: ghrB or ghrA

4. Glycolate dehydrogenase (NADP), EC 1.1.1.79
   Glyoxylate + H+ + NADPH → Glycolate + NADP+  (cytoplasm)
   Genes: ghrA or ghrB